Glycine, serine and threonine metabolism - Enterobacteriaceae endosymbiont of Macroplea mutica
KEGG pathway eem00260
Organism: Enterobacteriaceae endosymbiont of Macroplea mutica (Prokaryotes > Bacteria > Enterobacteria > unclassified Enterobacteriaceae)
The steps and any description are KEGG's general ones. This genome's genes are matched to them by orthology.
Only part of this genome's gene assignments is listed here.
Class: Metabolism > Amino acid metabolism

Serine is derived from 3-phospho-D-glycerate, an intermediate of glycolysis, and glycine is derived from serine. Threonine is an essential amino acid, which animals cannot synthesize. In bacteria and plants, threonine is derived from aspartate.

Threonine biosynthesis, aspartate => homoserine => threonine (module M00018, complete in this genome):
(1) L-Aspartate => 4-Phospho-L-aspartate. ATP + L-Aspartate <=> ADP + 4-Phospho-L-aspartate (R00480, EC 2.7.2.4). Catalysed by bifunctional aspartokinase / homoserine dehydrogenase 1: thrA (GJT87_01940).
(2) 4-Phospho-L-aspartate => L-Aspartate 4-semialdehyde. L-Aspartate 4-semialdehyde + Orthophosphate + NADP+ <=> 4-Phospho-L-aspartate + NADPH + H+ (R02291, EC 1.2.1.11). Catalysed by aspartate-semialdehyde dehydrogenase: asd (GJT87_01695).
(3) L-Aspartate 4-semialdehyde <=> L-Homoserine. L-Homoserine + NAD+ <=> L-Aspartate 4-semialdehyde + NADH + H+ (R01773, EC 1.1.1.3). Catalysed by bifunctional aspartokinase / homoserine dehydrogenase 1: thrA. Alternatively: L-Homoserine + NADP+ <=> L-Aspartate 4-semialdehyde + NADPH + H+ (R01775, EC 1.1.1.3). Catalysed by bifunctional aspartokinase / homoserine dehydrogenase 1: thrA.
(4) L-Homoserine => O-Phospho-L-homoserine. ATP + L-Homoserine <=> ADP + O-Phospho-L-homoserine (R01771, EC 2.7.1.39). Catalysed by homoserine kinase: thrB (GJT87_01935).
(5) O-Phospho-L-homoserine => L-Threonine. O-Phospho-L-homoserine + H2O <=> L-Threonine + Orthophosphate (R01466, EC 4.2.3.1). Catalysed by threonine synthase: thrC (GJT87_01930).

Further reactions:
Glycine <=> L-Serine. 5,10-Methylenetetrahydrofolate + Glycine + H2O <=> Tetrahydrofolate + L-Serine (R00945, EC 2.1.2.1). Catalysed by glycine hydroxymethyltransferase: GJT87_00215.
3-Phosphonooxypyruvate <=> O-Phospho-L-serine. O-Phospho-L-serine + 2-Oxoglutarate <=> 3-Phosphonooxypyruvate + L-Glutamate (R04173, EC 2.6.1.52). Catalysed by phosphoserine aminotransferase: serC (GJT87_01480).
Dihydrolipoylprotein => Lipoylprotein. Dihydrolipoylprotein + NAD+ <=> Lipoylprotein + NADH + H+ (R03815, EC 1.8.1.4). Catalysed by dihydrolipoyl dehydrogenase: lpdA (GJT87_01065).
L-Serine => L-Tryptophan. L-Serine + Indoleglycerol phosphate <=> L-Tryptophan + D-Glyceraldehyde 3-phosphate + H2O (R02722, EC 4.2.1.20). Catalysed by tryptophan synthase alpha chain: trpA (GJT87_00470); tryptophan synthase beta chain: trpB (GJT87_00475).
2-Phospho-D-glycerate <=> 3-Phospho-D-glycerate (R01518, EC 5.4.2.11). Catalysed by 2,3-bisphosphoglycerate-dependent phosphoglycerate mutase: gpmA (GJT87_00315).

Modules complete in this genome:
Threonine biosynthesis, aspartate => homoserine => threonine (M00018)
